Coenzymes and prosthetic groups in an organism or community that the file does not name
Subsystem of SRR9219923.asm1 (Gibbons-Lab/2021_microbiome_course_data), a genome-scale metabolic model of an organism or community that the file does not name. It holds 6 reactions and 5 genes.
The model file names no subsystems; reactions are grouped by the subsystem or pathway that their identifiers have in BiGG, VMH, KEGG or MetaCyc, so a group may be only a fragment of its pathway.

reaction | equation | compartment | EC | gene rule | PMID
4 amino 5 hydroxymethyl 2 methylpyrimidine synthetase | 5-amino-1-(5-phospho-D-ribosyl)imidazole + H2O => 4-Amino-5-hydroxymethyl-2-methylpyrimidine + Glycolaldehyde + 0.5 O2 + Phosphate | cytosol | - | k141_334_3 or k141_388_1 | -
Biotin synthase | Dethiobiotin + 2 Sulfur => Biotin + Hydrogen sulfide | cytosol | 2.8.1.6 | k141_159_3 | -
Heme B synthesis reaction | Fe2+ + Protoporphyrin => 2 H+ + Protoheme | cytosol | 4.99.1.1 | - | -
Uroporphyrinogen methyltransferase | 2 S-Adenosyl-L-methionine + Uroporphyrinogen III => 2 S-Adenosyl-L-homocysteine + 2 H+ + Dihydrosirohydrochlorin | cytosol | 2.1.1.107 | k141_111_16 | -
Sirohydrochlorin dehydrogenase  NAD | NAD+ + Dihydrosirohydrochlorin => H+ + NADH + Sirohydrochlorin | cytosol | 1.3.1.76 | k141_111_18 | -
Sirohydrochlorin ferrochetalase | Fe2+ + Sirohydrochlorin => 2 H+ + Siroheme | cytosol | 4.99.1.4 | - | -

Genes: k141_334_3, k141_388_1, k141_159_3, k141_111_18, k141_111_16